Fatty acid synthesis in an organism or community that the file does not name
Subsystem of lane122s000518_bin.1.p (franciscozorrilla/soil_auxo), a genome-scale metabolic model of an organism or community that the file does not name. It holds 4 reactions and 5 genes.
The model file names no subsystems; reactions are grouped by the subsystem or pathway that their identifiers have in BiGG, VMH, KEGG or MetaCyc, so a group may be only a fragment of its pathway.

reaction | equation | compartment | EC | gene rule | PMID
Fatty acid biosynthesis (n-C14:1) | Dodecanoyl-ACP (n-C12:0ACP) + 2 H+ + Malonyl-[acyl-carrier protein] + NADPH -> Acyl carrier protein + CO2 + H2O + NADP+ + Cis-tetradec-7-enoyl-[acyl-carrier protein] (n-C14:1) | cytosol | - | NODE_1_length_588375_cov_128_804852_418 or (NODE_11_length_182130_cov_123_929619_20 and NODE_1_length_588375_cov_128_804852_418) | -
B-ketoacyl synthetase (octadecanoate) | Acetyl-CoA + 23 H+ + 8 Malonyl CoA + 16 NADPH -> 8 CO2 + 9 CoA + 7 H2O + 16 NADP+ + Octadecanoate (n-C18:0) | cytosol | 2.3.1.41 | (NODE_2_length_408320_cov_140_711564_21 and NODE_6_length_199475_cov_120_444864_82) or (NODE_2_length_408320_cov_140_711564_21 and NODE_6_length_199475_cov_120_444864_82 and NODE_8_length_190419_cov_124_194287_133) | -
B-ketoacyl synthetase (n-C18:1) | Acetyl-CoA + 22 H+ + 8 Malonyl CoA + 15 NADPH -> 8 CO2 + 9 CoA + 7 H2O + 15 NADP+ + Octadecenoate (n-C18:1) | cytosol | - | (NODE_2_length_408320_cov_140_711564_21 and NODE_6_length_199475_cov_120_444864_82) or (NODE_2_length_408320_cov_140_711564_21 and NODE_6_length_199475_cov_120_444864_82 and NODE_8_length_190419_cov_124_194287_133) | -
B-ketoacyl synthetase (n-C16:1) | Acetyl-CoA + 19 H+ + 7 Malonyl CoA + 13 NADPH -> 7 CO2 + 8 CoA + 6 H2O + Hexadecenoate (n-C16:1) + 13 NADP+ | cytosol | - | (NODE_2_length_408320_cov_140_711564_21 and NODE_6_length_199475_cov_120_444864_82) or (NODE_2_length_408320_cov_140_711564_21 and NODE_6_length_199475_cov_120_444864_82 and NODE_8_length_190419_cov_124_194287_133) | -

Genes: NODE_1_length_588375_cov_128_804852_418, NODE_11_length_182130_cov_123_929619_20, NODE_2_length_408320_cov_140_711564_21, NODE_6_length_199475_cov_120_444864_82, NODE_8_length_190419_cov_124_194287_133